One subsystem of AGORA2 Escherichia coli KTE188, a genome-scale metabolic model of Escherichia coli KTE188, version 2.01: 17 reactions and 29 genes.

- 5-amino-1-(5-phospho-D-ribosyl)imidazole-4-carboxylate + H+ → 5-amino-1-(5-phospho-D-ribosyl)imidazole + CO2 in the cytosol. 5aizc decarboxylase (EC 4.1.1.21), encoded by (A13M_RS19630 and A13M_RS19635) or A13M_RS19635 or A13M_RS19630.
- 5-Hydroxyisourate + H2O ⇌ 5-Hydroxy-2-oxo-4-ureido-2,5-dihydro-1H-imidazole-5-carboxylate + H+ in the cytosol. 5-Hydroxyisourate amidohydrolase, encoded by WP_000126520.1 or A13M_RS16885.
- Adenosine + H2O + H+ → Inosine + Ammonium in the cytosol. Adenosine Deaminase (EC 3.5.4.4), encoded by WP_000567511.1 or A13M_RS14530.
- Inosine + phosphate ⇌ Hypoxanthine + alpha-D-Ribose 1-phosphate in the cytosol. Purine-Nucleoside Phosphorylase (Inosine) (EC 2.4.2.1, 2.4.2.15), encoded by A13M_RS22610 or A13M_RS09885 or (WP_000224879.1 or WP_000283878.1).
- Deoxyinosine + phosphate ⇌ 2-Deoxy-D-ribose 1-phosphate + Hypoxanthine in the cytosol. Purine-Nucleoside Phosphorylase (Deoxyinosine) (EC 2.4.2.1, 2.4.2.4), encoded by A13M_RS22610 or A13M_RS09885 or (WP_000283878.1 or WP_000224879.1).
- 2-deoxyadenosine + phosphate ⇌ 2-Deoxy-D-ribose 1-phosphate + Adenine in the cytosol. Purine-Nucleoside Phosphorylase (Deoxyadenosine) (EC 2.4.2.1), encoded by A13M_RS22610 or A13M_RS09885 or (WP_000224879.1 or WP_000283878.1).
- Deoxyguanosine + phosphate ⇌ 2-Deoxy-D-ribose 1-phosphate + Guanine in the cytosol. Purine-Nucleoside Phosphorylase (Deoxyguanosine) (EC 2.4.2.1, 2.4.2.4), encoded by A13M_RS22610 or A13M_RS09885 or (WP_000283878.1 or WP_000224879.1).
- Guanine + H2O + H+ → Ammonium + Xanthine in the cytosol. Guanine Deaminase (EC 3.5.4.3), encoded by (A13M_RS07820 or WP_000012245.1) or (WP_000567511.1 or A13M_RS14530).
- Diphosphate + Xanthosine 5-phosphate ⇌ 5-Phospho-alpha-D-ribose 1-diphosphate + Xanthine in the cytosol. Xanthine phosphoribosyltransferase, reversible (EC 2.4.2.22, 2.4.2.8), encoded by A13M_RS21880 or A13M_RS20835 or WP_001291991.1.
- H2O + NAD+ + Xanthine → H+ + NADH + Urate in the cytosol. Xanthine:NAD+ Oxidoreductase (EC 1.17.1.4), encoded by A13M_RS07905 and A13M_RS07900 and A13M_RS07895.
- Guanosine + phosphate ⇌ Guanine + alpha-D-Ribose 1-phosphate in the cytosol. Purine-Nucleoside Phosphorylase (Guanosine) (EC 2.4.2.1, 2.4.2.15), encoded by A13M_RS22610 or A13M_RS09885 or (WP_000224879.1 or WP_000283878.1).
- Nebularine + phosphate ⇌ Purine + alpha-D-Ribose 1-phosphate in the cytosol. Purine nucleoside:orthophosphate ribosyltransferase, encoded by WP_000224879.1 or WP_000283878.1.
- Adenosine + H2O → Adenine + D-ribose in the cytosol. adenosine hydrolase (EC 3.2.2.8), encoded by A13M_RS22380 or A13M_RS22375 or A13M_RS11230.
- Allantoin + H2O → allantoate + H+ in the cytosol. allantoinase (EC 3.5.2.5), encoded by A13M_RS19685.
- H2O + IMP → Inosine + phosphate in the cytosol. 5-Nucleotidase (IMP) (EC 3.1.3.5, 3.1.3.99), encoded by A13M_RS19815 or A13M_RS01250 or A13M_RS01245 or A13M_RS01235.
- NAD+ + (-)-Ureidoglycolate → H+ + NADH + Oxalureate in the cytosol. ureidoglycolate dehydrogenase (EC 1.1.1.154), encoded by (WP_000214542.1 or A13M_RS19660 or WP_000703882.1) or (WP_000214542.1 or A13M_RS19660 or WP_000703882.1).
- NADP+ + (-)-Ureidoglycolate ⇌ H+ + NADPH + Oxalureate in the cytosol. (S)-urdglyc[c]:nad[c]P+ oxidoreductase (EC 1.1.1.154), encoded by (WP_000703882.1 or A13M_RS19660 or WP_000214542.1) or (WP_000214542.1 or WP_000703882.1 or A13M_RS19660).

Genes: A13M_RS19630, A13M_RS19635, WP_000126520.1, A13M_RS16885, WP_000567511.1, A13M_RS14530, A13M_RS22380, A13M_RS22375, A13M_RS11230, A13M_RS19685, A13M_RS07820, WP_000012245.1, A13M_RS19815, A13M_RS01250, A13M_RS01245, A13M_RS01235, WP_000224879.1, WP_000283878.1, A13M_RS22610, A13M_RS09885, WP_000214542.1, A13M_RS19660, WP_000703882.1, A13M_RS21880, A13M_RS20835, WP_001291991.1, A13M_RS07905, A13M_RS07900, A13M_RS07895

Subsystem: Purine catabolism